Organism: Homo sapiens
Category: Metabolite Pathway / Metabolic

Summary:
A triglyceride (TG, triacylglycerol, TAG, or triacylglyceride) is an ester derived from glycerol and three fatty acids. Triglycerides are the main constituents of body fat in humans and other animals, as well as vegetable fat. They are also present in the blood to enable the bidirectional transference of adipose fat and blood glucose from the liver, and are a major component of human skin oils. (Wikipedia) De novo biosynthesis of triglycerides is also known as the phosphatidic acid pathway, and it is mainly associated with the liver and adipose tissue. All membrane-localized enzymes are coloured dark green in the image. First, dihydroxyacetone phosphate (or glycerone phosphate) from glycolysis is used by the cytosolic enzyme glycerol-3-phosphate dehydrogenase [NAD(+)] to synthesize sn-glycerol 3-phosphate. Second, the mitochondrial outer membrane enzyme glycerol-3-phosphate acyltransferase esterifies an acyl-group to the sn-1 position of sn-glycerol 3-phosphate to form 1-acyl-sn-glycerol 3-phosphate (lysophosphatidic acid or LPA). The next three steps are localized to the endoplasmic reticulum membrane. The enzyme 1-acyl-sn-glycerol-3-phosphate acyltransferase converts LPA into phosphatidic acid (1,2-diacyl-sn-glycerol 3-phosphate) by esterifying an acyl-group to the sn-2 position of the glycerol backbone. Next, magnesium-dependent phosphatidate phosphatase catalyzes the conversion of phosphatidic acid into diacylglycerol. Last, the enzyme diacylglycerol O-acyltransferase synthesizes triacylglycerol from diacylglycerol and a fatty acyl-CoA.

Reactions:
1. NADH + Dihydroxyacetone phosphate + Hydrogen Ion => NAD + Glycerol 3-phosphate; enzyme: Glycerol-3-phosphate dehydrogenase [NAD(+)], cytoplasmic (GPD1)
2. Anteisopentacosanoyl-CoA + Glycerol 3-phosphate => Coenzyme A + LPA(a-25:0/0:0); enzyme: Glycerol-3-phosphate acyltransferase 1, mitochondrial (GPAM)
3. LPA(a-25:0/0:0) + Isohexadecanoyl-CoA => Coenzyme A + PA(a-25:0/i-16:0); enzyme: 1-acyl-sn-glycerol-3-phosphate acyltransferase alpha (AGPAT1)
4. Water + PA(a-25:0/i-16:0) => Phosphate + DG(a-25:0/i-16:0/0:0); enzyme: Phosphatidate phosphatase LPIN1 (LPIN1)
5. Isotetracosanoyl-CoA + DG(a-25:0/i-16:0/0:0) => Coenzyme A + TG(a-25:0/i-16:0/i-24:0); enzyme: Diacylglycerol O-acyltransferase 1 (DGAT1)

Linked pathways:
Glycolysis via Dihydroxyacetone phosphate

Proteins:
Glycerol-3-phosphate acyltransferase 1, mitochondrial (GPAM, Q9HCL2); Glycerol-3-phosphate dehydrogenase [NAD(+)], cytoplasmic (GPD1, P21695); 1-acyl-sn-glycerol-3-phosphate acyltransferase alpha (AGPAT1, Q99943); Diacylglycerol O-acyltransferase 1 (DGAT1, O75907); Phosphatidate phosphatase LPIN1 (LPIN1, Q14693)

Metabolites:
Anteisopentacosanoyl-CoA; Coenzyme A; DG(a-25:0/i-16:0/0:0); Dihydroxyacetone phosphate; Glycerol 3-phosphate; Hydrogen Ion; Isohexadecanoyl-CoA; Isotetracosanoyl-CoA; LPA(a-25:0/0:0); NAD; NADH; PA(a-25:0/i-16:0); Phosphate; TG(a-25:0/i-16:0/i-24:0); Water

References:
PMID 18238778, PMID 21873652, PMID 16214399, PMID 8944226, PMID 24549054, PMID 7772607, PMID 14702039, PMID 17974005

Pathway: De Novo Triacylglycerol Biosynthesis TG(a-25:0/i-16:0/i-24:0) (SMP0039402, PW040306)